One carbon pool by folate in an organism or community that the file does not name
Subsystem of bin25_IDBA_re-assembly_contigs.fa_assembly.RAST.mdl (vicru93/Community-scale-metabolic-modelling-in-AD), a genome-scale metabolic model of an organism or community that the file does not name. It holds 9 reactions and 11 genes.
The model file names no subsystems; reactions are grouped by the subsystem or pathway that their identifiers have in BiGG, VMH, KEGG or MetaCyc, so a group may be only a fragment of its pathway.

1. 5-Formyltetrahydrofolate cyclo-ligase (ADP-forming), EC 6.3.3.2
   ATP + 5-Formyltetrahydrofolate -> ADP + Phosphate + 5-10-Methenyltetrahydrofolate  (cytosol)
   Genes: bin25_IDBA_re-assembly_contigs.fa_assembly.RAST.CDS.1043_mRNA and bin25_IDBA_re-assembly_contigs.fa_assembly.RAST.CDS.1043
   Rhea 10491; KEGG R02301; MetaNetX MNXR99668

2. 5,10-methylenetetrahydrofolate:NADP+ oxidoreductase, EC 1.5.1.5
   NADP + 5-10-Methylenetetrahydrofolate <-> NADPH + 5-10-Methenyltetrahydrofolate  (cytosol)
   Genes: bin25_IDBA_re-assembly_contigs.fa_assembly.RAST.CDS.1866
   Rhea 22815; KEGG R01220; MetaNetX MNXR141865, MNXR101749

3. 5,10-Methenyltetrahydrofolate 5-hydrolase(decyclizing), EC 3.5.4.9
   H2O + 5-10-Methenyltetrahydrofolate <-> H+ + 10-Formyltetrahydrofolate  (cytosol)
   Genes: bin25_IDBA_re-assembly_contigs.fa_assembly.RAST.CDS.1866
   Rhea 23703; KEGG R01655; MetaNetX MNXR101748

4. 5-Formiminotetrahydrofolate ammonia-lyase (cyclizing), EC 4.3.1.4
   NH3 + 5-10-Methenyltetrahydrofolate -> 2 H+ + 5-Formiminotetrahydrofolate  (cytosol)
   Genes: bin25_IDBA_re-assembly_contigs.fa_assembly.RAST.CDS.789_mRNA and bin25_IDBA_re-assembly_contigs.fa_assembly.RAST.CDS.789
   Rhea 22739; KEGG R02302; MetaNetX MNXR99667

5. rxn03005, EC 2.1.2.2
   2 H+ + Tetrahydrofolate + N-Formyl-GAR <-> H2O + 5-10-Methenyltetrahydrofolate + GAR  (cytosol)
   Genes: bin25_IDBA_re-assembly_contigs.fa_assembly.RAST.CDS.79 and bin25_IDBA_re-assembly_contigs.fa_assembly.RAST.CDS.79_mRNA
   Rhea 31134; KEGG R04326; MetaNetX MNXR139269

6. Formate:tetrahydrofolate ligase (ADP-forming), EC 6.3.4.3
   ATP + Formate + Tetrahydrofolate -> ADP + Phosphate + 10-Formyltetrahydrofolate  (cytosol)
   Genes: bin25_IDBA_re-assembly_contigs.fa_assembly.RAST.CDS.1315 and bin25_IDBA_re-assembly_contigs.fa_assembly.RAST.CDS.1315_mRNA
   KEGG R00943; MetaNetX MNXR139016

7. 5,6,7,8-Tetrahydrofolate:NADP+ oxidoreductase, EC 1.5.1.3
   NADP + Tetrahydrofolate <-> NADPH + H+ + Dihydrofolate  (cytosol)
   Genes: bin25_IDBA_re-assembly_contigs.fa_assembly.RAST.CDS.102 and bin25_IDBA_re-assembly_contigs.fa_assembly.RAST.CDS.102_mRNA
   Rhea 15011, 15012; KEGG R00939; MetaNetX MNXR139012

8. Dihydrofolate:NADP+ oxidoreductase, EC 1.5.1.3
   NADP + Dihydrofolate <-> NADPH + H+ + Folate  (cytosol)
   Genes: bin25_IDBA_re-assembly_contigs.fa_assembly.RAST.CDS.102 and bin25_IDBA_re-assembly_contigs.fa_assembly.RAST.CDS.102_mRNA
   Rhea 31106; KEGG R02236; MetaNetX MNXR97400

9. 5-methyltetrahydrofolate:NAD+ oxidoreductase, EC 1.5.1.20
   NAD + 5-Methyltetrahydrofolate -> NADH + H+ + 5-10-Methylenetetrahydrofolate  (cytosol)
   Rhea 19824; KEGG R07168; MetaNetX MNXR142121, MNXR101751

Genes: bin25_IDBA_re-assembly_contigs.fa_assembly.RAST.CDS.1866, bin25_IDBA_re-assembly_contigs.fa_assembly.RAST.CDS.789_mRNA, bin25_IDBA_re-assembly_contigs.fa_assembly.RAST.CDS.789, bin25_IDBA_re-assembly_contigs.fa_assembly.RAST.CDS.1043_mRNA, bin25_IDBA_re-assembly_contigs.fa_assembly.RAST.CDS.1043, bin25_IDBA_re-assembly_contigs.fa_assembly.RAST.CDS.1315, bin25_IDBA_re-assembly_contigs.fa_assembly.RAST.CDS.1315_mRNA, bin25_IDBA_re-assembly_contigs.fa_assembly.RAST.CDS.79, bin25_IDBA_re-assembly_contigs.fa_assembly.RAST.CDS.79_mRNA, bin25_IDBA_re-assembly_contigs.fa_assembly.RAST.CDS.102, bin25_IDBA_re-assembly_contigs.fa_assembly.RAST.CDS.102_mRNA